# De Novo Triacylglycerol Biosynthesis TG(20:1(11Z)/22:4(7Z,10Z,13Z,16Z)/22:6(4Z,7Z,10Z,13Z,16Z,19Z)) (SMP0022881, PW023756)

Organism: Homo sapiens
Category: Metabolic

## Summary
A triglyceride (TG, triacylglycerol, TAG, or triacylglyceride) is an ester derived from glycerol and three fatty acids. Triglycerides are the main constituents of body fat in humans and other animals, as well as vegetable fat. They are also present in the blood to enable the bidirectional transference of adipose fat and blood glucose from the liver, and are a major component of human skin oils. (Wikipedia) De novo biosynthesis of triglycerides is also known as the phosphatidic acid pathway, and it is mainly associated with the liver and adipose tissue. All membrane-localized enzymes are coloured dark green in the image. First, dihydroxyacetone phosphate (or glycerone phosphate) from glycolysis is used by the cytosolic enzyme glycerol-3-phosphate dehydrogenase [NAD(+)] to synthesize sn-glycerol 3-phosphate. Second, the mitochondrial outer membrane enzyme glycerol-3-phosphate acyltransferase esterifies an acyl-group to the sn-1 position of sn-glycerol 3-phosphate to form 1-acyl-sn-glycerol 3-phosphate (lysophosphatidic acid or LPA). The next three steps are localized to the endoplasmic reticulum membrane. The enzyme 1-acyl-sn-glycerol-3-phosphate acyltransferase converts LPA into phosphatidic acid (1,2-diacyl-sn-glycerol 3-phosphate) by esterifying an acyl-group to the sn-2 position of the glycerol backbone. Next, magnesium-dependent phosphatidate phosphatase catalyzes the conversion of phosphatidic acid into diacylglycerol. Last, the enzyme diacylglycerol O-acyltransferase synthesizes triacylglycerol from diacylglycerol and a fatty acyl-CoA.

## Reactions
1. NADH + Dihydroxyacetone phosphate + Hydrogen Ion => NAD + Glycerol 3-phosphate; catalysed by Glycerol-3-phosphate dehydrogenase [NAD(+)], cytoplasmic (GPD1)
2. Gondoyl-CoA + Glycerol 3-phosphate => Coenzyme A + LPA(20:1(11Z)/0:0); catalysed by Glycerol-3-phosphate acyltransferase 1, mitochondrial (GPAM)
3. LPA(20:1(11Z)/0:0) + Adrenoyl-CoA => Coenzyme A + PA(20:1(11Z)/22:4(7Z,10Z,13Z,16Z)); catalysed by 1-acyl-sn-glycerol-3-phosphate acyltransferase alpha (AGPAT1)
4. Water + PA(20:1(11Z)/22:4(7Z,10Z,13Z,16Z)) => Phosphate + DG(20:1(11Z)/22:4(7Z,10Z,13Z,16Z)/0:0); catalysed by Phosphatidate phosphatase LPIN1 (LPIN1)
5. Docosahexaenoyl-CoA + DG(20:1(11Z)/22:4(7Z,10Z,13Z,16Z)/0:0) => Coenzyme A + TG(20:1(11Z)/22:4(7Z,10Z,13Z,16Z)/22:6(4Z,7Z,10Z,13Z,16Z,19Z)); catalysed by Diacylglycerol O-acyltransferase 1 (DGAT1)

## Linked pathways
Glycolysis via Dihydroxyacetone phosphate

## Proteins
Glycerol-3-phosphate acyltransferase 1, mitochondrial (GPAM, Q9HCL2); Glycerol-3-phosphate dehydrogenase [NAD(+)], cytoplasmic (GPD1, P21695); 1-acyl-sn-glycerol-3-phosphate acyltransferase alpha (AGPAT1, Q99943); Diacylglycerol O-acyltransferase 1 (DGAT1, O75907); Phosphatidate phosphatase LPIN1 (LPIN1, Q14693)

## Metabolites
Adrenoyl-CoA; Coenzyme A; DG(20:1(11Z)/22:4(7Z,10Z,13Z,16Z)/0:0); Dihydroxyacetone phosphate; Docosahexaenoyl-CoA; Glycerol 3-phosphate; Gondoyl-CoA; Hydrogen Ion; LPA(20:1(11Z)/0:0); NAD; NADH; PA(20:1(11Z)/22:4(7Z,10Z,13Z,16Z)); Phosphate; TG(20:1(11Z)/22:4(7Z,10Z,13Z,16Z)/22:6(4Z,7Z,10Z,13Z,16Z,19Z)); Water

## References
PMID 18238778, PMID 21873652, PMID 16214399, PMID 8944226, PMID 24549054, PMID 7772607, PMID 14702039, PMID 17974005